folate transformations I in an organism or community that the file does not name
Subsystem of filtered-Reactions.tbl (DriesClose/Validation-PaRMMoSaHN), a genome-scale metabolic model of an organism or community that the file does not name. It holds 4 reactions and 2 genes.

1. 5,10-methylenetetrahydrofolate:NADP+ oxidoreductase, EC 1.5.1.5
   NADP + 5-10-Methylenetetrahydrofolate ⇌ NADPH + 5-10-Methenyltetrahydrofolate  (cytosol)
   Genes: HFBJIN_08775

2. 5,10-Methenyltetrahydrofolate 5-hydrolase(decyclizing), EC 3.5.4.9
   H2O + 5-10-Methenyltetrahydrofolate ⇌ H+ + 10-Formyltetrahydrofolate  (cytosol)
   Genes: HFBJIN_08775

3. 5,10-Methylenetetrahydrofolate:glycine hydroxymethyltransferase, EC 2.1.2.1
   H2O + Glycine + 5-10-Methylenetetrahydrofolate ⇌ L-Serine + Tetrahydrofolate  (cytosol)
   Genes: HFBJIN_09645

4. 5,10-methylenetetrahydromethanopterin:glycine hydroxymethyltransferase, EC 2.1.2.1
   L-Serine + H4MPT → H2O + Glycine + 5,10-Methylenetetrahydromethanopterin  (cytosol)
   Genes: HFBJIN_09645